Cardiolipin Biosynthesis CL(a-13:0/a-21:0/i-19:0/a-25:0)[rac] (PW375463)

Organism: Homo sapiens
Category: Metabolic

Reactions among these elements
1. Dihydroxyacetone phosphate + NADH => Glycerol 3-phosphate + NAD; catalysed by Glycerol-3-phosphate dehydrogenase [NAD(+)], cytoplasmic (GPD1)
2. Anteisotridecanoyl-CoA + Glycerol 3-phosphate => Coenzyme A + LysoPA(a-13:0/0:0); catalysed by Glycerol-3-phosphate acyltransferase (GPAM)
3. LysoPA(a-13:0/0:0) + Anteisoheneicosanoyl-CoA => PA(a-13:0/a-21:0) + Coenzyme A; catalysed by 1-Acyl-sn-glycerol-3-phosphate acyltransferase epsilon (AGPAT5)
4. Cytidine triphosphate + PA(a-13:0/a-21:0) => Pyrophosphate + CDP-DG(a-13:0/a-21:0); catalysed by Phosphatidate cytidylyltransferase 2 (CDS2)
5. CDP-DG(a-13:0/a-21:0) + Glycerol 3-phosphate => PGP(a-13:0/a-21:0) + Cytidine monophosphate; catalysed by CDP-diacylglycerol--glycerol-3-phosphate 3-phosphatidyltransferase, mitochondrial (PGS1)

Proteins
Glycerol-3-phosphate dehydrogenase [NAD(+)], cytoplasmic (GPD1, P21695); 1-Acyl-sn-glycerol-3-phosphate acyltransferase epsilon (AGPAT5, Q9NUQ2); Phosphatidate cytidylyltransferase 2 (CDS2, O95674); CDP-diacylglycerol--glycerol-3-phosphate 3-phosphatidyltransferase, mitochondrial (PGS1, Q32NB8); Phosphatidylglycerophosphatase and protein-tyrosine phosphatase 1 (PTPMT1, Q8WUK0); Cardiolipin synthase (CRLS1, Q9UJA2); Glycerol-3-phosphate acyltransferase

Genes in the diagram
GPAM

Metabolites
Anteisoheneicosanoyl-CoA; Anteisotridecanoyl-CoA; CDP-DG(a-13:0/a-21:0); CDP-DG(i-19:0/a-25:0); Coenzyme A; Cytidine monophosphate; Cytidine triphosphate; Dihydroxyacetone phosphate; Glycerol 3-phosphate; Hydrogen Ion; LysoPA(a-13:0/0:0); NAD; NADH; PA(a-13:0/a-21:0); PG(16:0/16:0); PGP(a-13:0/a-21:0); Phosphate; Pyrophosphate; Water

Description
Cardiolipin (CL) is an important component of the inner mitochondrial membrane where it constitutes about 20% of the total lipid composition. It is essential for the optimal function of numerous enzymes that are involved in mitochondrial energy metabolism (Wikipedia). Cardiolipin biosynthesis occurs mainly in the mitochondria, but there also exists an alternative synthesis route for CDP-diacylglycerol that takes place in the endoplasmic reticulum. This second route may supplement this pathway. All membrane-localized enzymes are coloured dark green in the image. First, dihydroxyacetone phosphate (or glycerone phosphate) from glycolysis is used by the cytosolic enzyme glycerol-3-phosphate dehydrogenase [NAD(+)] to synthesize sn-glycerol 3-phosphate. Second, the mitochondrial outer membrane enzyme glycerol-3-phosphate acyltransferase esterifies an acyl-group to the sn-1 position of sn-glycerol 3-phosphate to form 1-acyl-sn-glycerol 3-phosphate (lysophosphatidic acid or LPA). Third, the enzyme 1-acyl-sn-glycerol-3-phosphate acyltransferase converts LPA into phosphatidic acid (PA or 1,2-diacyl-sn-glycerol 3-phosphate) by esterifying an acyl-group to the sn-2 position of the glycerol backbone. PA is then transferred to the inner mitochondrial membrane to continue cardiolipin synthesis. Fourth, magnesium-dependent phosphatidate cytidylyltransferase catalyzes the conversion of PA into CDP-diacylglycerol. Fifth, CDP-diacylglycerol--glycerol-3-phosphate 3-phosphatidyltransferase synthesizes phosphatidylglycerophosphate (PGP). Sixth, phosphatidylglycerophosphatase and protein-tyrosine phosphatase dephosphorylates PGP to form phosphatidylglycerol (PG). Last, cardiolipin synthase catalyzes the synthesis of cardiolipin by transferring a phosphatidyl group from a second CDP-diacylglycerol to PG. It requires a divalent metal cation cofactor.

References
PMID 16678169, PMID 21173190, PMID 22409430, PMID 16460752